One subsystem of Gut microbiome atlas model msp_0884, a genome-scale metabolic model of Veillonella atypica (metagenomic species pangenome msp_0884): 17 reactions.
The model file names no subsystems; reactions are grouped by the subsystem or pathway that their identifiers have in BiGG, VMH, KEGG or MetaCyc, so a group may be only a fragment of its pathway.

1. ATP:NAD+ 2'-phosphotransferase, EC 2.7.1.23
   ATP + NAD → NADP + ADP  (cytosol)

2. ATP:nicotinamide-nucleotide adenylyltransferase, EC 2.7.7.1, 2.7.7.18
   ATP + Nicotinamide ribonucleotide ⇌ NAD + PPi  (cytosol)

3. 2,3-Dimethylmalate pyruvate-lyase, EC 4.1.3.32
   2,3-Dimethylmalate → Pyruvate + Propionate  (cytosol)

4. nicotinate:NADP+ 6-oxidoreductase (hydroxylating), EC 1.17.1.5
   NADPH + H+ + 6-Hydroxynicotinate → H2O + NADP + Niacin  (cytosol)

5. Nicotinate D-ribonucleotide:pyrophosphate phosphoribosyltransferase, EC 2.4.2.11
   PPi + Nicotinate ribonucleotide ⇌ H+ + PRPP + Niacin  (cytosol)

6. Nicotinate D-ribonucleoside:orthophosphate ribosyltransferase, EC 2.4.2.1
   Phosphate + Nicotinate D-ribonucleoside ⇌ Niacin + Ribose 1-phosphate  (cytosol)

7. N-Ribosylnicotinamide:orthophosphate ribosyltransferase, EC 2.4.2.1
   Phosphate + N-Ribosylnicotinamide ⇌ Nicotinamide + Ribose 1-phosphate  (cytosol)

8. Nicotinamide amidohydrolase, EC 3.5.1.19
   H2O + Nicotinamide → NH3 + Niacin  (cytosol)

9. Nicotinamide-D-ribonucleotide amidohydrolase, EC 3.5.1.42
   H2O + Nicotinamide ribonucleotide → NH3 + Nicotinate ribonucleotide  (cytosol)

10. ATP:nicotinamide-nucleotide adenylyltransferase, EC 2.7.7.1, 2.7.7.18
   ATP + Nicotinate ribonucleotide ⇌ PPi + Deamido-NAD  (cytosol)

11. Deamino-NAD+:ammonia ligase (AMP-forming), EC 6.3.1.5
   ATP + NH3 + Deamido-NAD → NAD + PPi + AMP  (cytosol)

12. Deamido-NAD+:L-glutamine amido-ligase (AMP-forming), EC 6.3.5.1
   H2O + ATP + L-Glutamine + Deamido-NAD → NAD + PPi + AMP + L-Glutamate  (cytosol)

13. Nicotinate D-ribonucleotide phosphohydrolase, EC 3.1.3.5
   H2O + Nicotinate ribonucleotide → Phosphate + H+ + Nicotinate D-ribonucleoside  (cytosol)

14. Nicotinamide ribonucleotide phosphohydrolase, EC 3.1.3.5
   H2O + Nicotinamide ribonucleotide → Phosphate + H+ + N-Ribosylnicotinamide  (cytosol)

15. N-Ribosylnicotinamide ribohydrolase, EC 3.2.2.1
   H2O + N-Ribosylnicotinamide → H+ + D-Ribose + Nicotinamide  (cytosol)

16. Pyrazinamidase, EC 3.5.1.-
   H2O + Maleamate → NH3 + Maleate  (cytosol)

17. quinolinate synthase, EC 2.5.1.72
   Glycerone-phosphate + Iminoaspartate → 2 H2O + Phosphate + H+ + Quinolinate  (cytosol)

Subsystem: Nicotinate and nicotinamide metabolism